Exchange and demand reactions in Lacticaseibacillus rhamnosus
Subsystem of Lactobacillus rhamnosus strain ASCC 290 (Tjmoutinho/Lactobacillus), a genome-scale metabolic model of Lacticaseibacillus rhamnosus. It holds 106 reactions.

Boundary reactions, extracellular, both ways: H+; L-methionine R-oxide; Pb; Glycine; L-alanylglycine; ala-L-Thr-L; ala-L-glu-L; Salicin; Cd2+; GLUM; D-Fructose; Glycerol-3-phosphate; H2O; Cu2+; D-Mannitol; Cys-Gly; GLCN; NH3; hexanesulfonate; Fe2+; Maltose; Glycerol; Gly-Met; Phosphate; L-Methionine; Choline sulfate; Zn2+; Choline; ala-L-asp-L; Sucrose; Melibiose; ethanesulfonate; Dulcose; Taurine; Gly-Phe; D-Serine; L-Serine; Xylose; D-Methionine; N-Acetyl-D-glucosamine; Butyro-betaine; Gly-Cys; Ursin; LACT; XAN; Gly-Gln; Riboflavin; Amylotriose; Sorbitol; D-Alanine; Mg; D-Mannose; Thyminose; Isethionate; butanesulfonate; L-Lysine; BET; Gly-Tyr; fe3; Na+; Mn2+; Co2+; ARSENOBETAINE; L-Methionine S-oxide; Hg2+; Ala-Leu; L-Cysteate; gly-asp-L; D-Glucose; MOPS; TRHL; D-Ribose; crotonobetaine; Sulfoacetate; gly-pro-L; Maltohexaose; Gly-Leu; O2; gly-glu-L; methanesulfonate; Ala-Gln; Uracil; L-Glutamine; met-L-ala-L; gly-asn-L; K+; Ala-His; Thiamin; CELB; L-Inositol; CO2; Cl-; PAN; ocdca; Sulfate; L-Valine; L-Tryptophan; Spermidine; L-Isoleucine; Nicotinamide ribonucleotide; Folate; L-Arginine; Ca2+; Menaquinone 7; Heme.

Boundary reactions, cytosol, both ways: Biomass.